iJSPcarbinolicus (SophiaSantos/DesignOptimizationMicrobialCommunities): Reactions with no subsystem
Organism: an organism or community that the file does not name
151 reactions and 162 genes.

reaction | equation | compartment | EC | gene rule | PMID
DGTPH | DGTP C10H12N5O13P3 + H2O => Deoxyguanosine + Inorganic triphosphate | cytosol | - | Pcar_1638 | -
DHFOR3 | H+ + 2 Nicotinamide adenine dinucleotide phosphate - reduced + Folate <=> 2 Nicotinamide adenine dinucleotide phosphate + 5,6,7,8-Tetrahydrofolate | cytosol | - | Pcar_2754 | -
GHMT | ser-L + 5,6,7,8-Tetrahydrofolate <=> H2O + Glycine + 5,10-Methylenetetrahydrofolate | cytosol | - | Pcar_1442 | -
BIOMASS | 0.0387371 trp-L + 0.276897 Hexadecenoate (n-C16:1) + 0.0177014 3-Phospho-D-glycerate + 0.164274 asp-L + 0.0222841 glu-D + 0.201577 arg-L + 0.179339 glu-L + 0.191964 Glyceraldehyde 3-phosphate + 0.0222841 26dap-M + 0.19799 ile-L + 0.4175 Glycine + 0.283818 Diphosphate + 0.225998 Hexadecanoate (n-C16:0) + 0.150644 pro-L + 0.0207147 DGTP C10H12N5O13P3 + 97.511 ATP C10H12N5O13P3 + 0.179339 gln-L + 0.104734 met-L + 0.0213912 Tetradecanoate (n-C14:0) + 0.00273332 Fatty acid (Anteiso-C15:0) + 0.925926 Glycogen + 0.288377 val-L + 0.0566873 Nicotinamide adenine dinucleotide phosphate - reduced + 0.0613934 Ammonium + 0.307028 leu-L + 0.172882 thr-L + 63.866 H2O + 0.0645619 his-L + 0.0319779 Magnesium + 0.0177014 Alpha-D-Ribose 5-phosphate + 0.021846 2-Oxoglutarate + 0.0207147 DTTP C10H13N2O14P3 + 0.471859 ser-L + 0.233858 lys-L + 0.164274 asn-L + 0.020714 DATP C10H12N5O12P3 + 0.0939734 tyr-L + 0.0177014 Nicotinamide adenine dinucleotide + 0.0401292 CTP C9H12N3O14P3 + 0.0340851 UDP-N-acetyl-D-glucosamine + 0.0118009 UDPglucose + 0.0222841 UDP-N-acetylmuramate + 0.043314 UTP C9H11N2O15P3 + 0.0624098 cys-L + 0.0207147 DCTP C9H12N3O13P3 + 0.0231144 Octadecenoate (n-C18:1) + 0.0646526 GTP C10H12N5O14P3 + 0.0623911 Fatty acid (Iso-C15:0) + 0.00130724 Fatty acid (Iso-C14:0) + 0.372353 ala-L + 0.0265521 D-Glucose 6-phosphate + 0.221964 Potassium + 0.011171 Fatty acid (Iso-C17:1) + 0.0038623 Octadecanoate (n-C18:0) + 0.0222841 ala-D + 0.000940527 Calcium + 0.0177014 Phosphoenolpyruvate + 0.126254 phe-L => 0.056687 Nicotinamide adenine dinucleotide phosphate + 97.497 H+ + 0.0177014 Nicotinamide adenine dinucleotide - reduced + 97.506 Phosphate + 97.458 ADP C10H12N5O10P2 | cytosol | - | - | -
MTHFR1 | 2 H+ + Nicotinamide adenine dinucleotide phosphate - reduced + 5,10-Methylenetetrahydrofolate => Nicotinamide adenine dinucleotide phosphate + 5-Methyltetrahydrofolate | cytosol | - | Pcar_0238 | -
PPACH | Phosphonoacetate + H2O => Acetate + Phosphate | cytosol | - | Pcar_0516 | -
ATO | Acetate + Succinyl-CoA => Acetyl-CoA + Succinate | cytosol | - | Pcar_2384 | -
AACPAT | Acetyl-CoA + ACP => coa + Acetyl-ACP | cytosol | - | Pcar_1436 or Pcar_2987 | -
ACMAT1 | H+ + Acetyl-ACP + Malonyl-[acyl-carrier protein] => CO2 + Acetoacetyl-ACP + ACP | cytosol | - | Pcar_2664 or Pcar_2666 | -
MACPMT: Malonyl CoAacyl carrier protein S malonyltransferase | Malonyl CoA C24H33N7O19P3S + ACP => coa + Malonyl-[acyl-carrier protein] | cytosol | - | Pcar_1437 | -
MCMAT6: Dodecanoyl acyl carrier proteinmalonyl acyl carrier protein C acyltransferase | H+ + Malonyl-[acyl-carrier protein] + Dodecanoyl-ACP (n-C12:0ACP) => 3 Oxotetradecanoyl acyl carrier protein C14H25O2X + CO2 + ACP | cytosol | - | Pcar_1440 or Pcar_2650 | -
HTDR6: 3R 3 Hydroxytetradecanoyl acyl carrier proteinNADP oxidoreductase | H+ + Nicotinamide adenine dinucleotide phosphate - reduced + 3 Oxotetradecanoyl acyl carrier protein C14H25O2X => Nicotinamide adenine dinucleotide phosphate + 3R 3 Hydroxytetradecanoyl acyl carrier protein C14H27O2X | cytosol | - | Pcar_1120 or Pcar_1438 or Pcar_2667 | -
UGSAT | H+ + UDP-2,3-bis(3-hydroxytetradecanoyl)glucosamine + ACP <=> UDP-3-O-(3-hydroxytetradecanoyl)-D-glucosamine + 3R 3 Hydroxytetradecanoyl acyl carrier protein C14H27O2X | cytosol | - | Pcar_1253 | -
UACAT | UDP-N-acetyl-D-glucosamine + 3R 3 Hydroxytetradecanoyl acyl carrier protein C14H27O2X => UDP-3-O-(3-hydroxytetradecanoyl)-N-acetylglucosamine + ACP | cytosol | - | Pcar_1255 or Pcar_1495 | -
FA140ACPH | Myristoyl-ACP (n-C14:0ACP) + H2O <=> H+ + Tetradecanoate (n-C14:0) + ACP | cytosol | - | Pcar_2293 | -
FA141ACPH | H2O + Cis-tetradec-7-enoyl-[acyl-carrier protein] (n-C14:1) <=> H+ + Tetradecenoate (n-C14:1) + ACP | cytosol | - | Pcar_2293 | -
HTDHL6: 3R 3 Hydroxypalmitoyl acyl carrier protein hydro lyase | 3R 3 Hydroxytetradecanoyl acyl carrier protein C14H27O2X => H2O + Cis-tetradec-7-enoyl-[acyl-carrier protein] (n-C14:1) | cytosol | - | Pcar_1254 | -
TDMAT6: Tetradecanoyl acyl carrier proteinmalonyl CoA C acyltransferase | Myristoyl-ACP (n-C14:0ACP) + Nicotinamide adenine dinucleotide <=> H+ + Nicotinamide adenine dinucleotide - reduced + Cis-tetradec-7-enoyl-[acyl-carrier protein] (n-C14:1) | cytosol | - | Pcar_2044 | -
MCMAT5: Decanoyl acyl carrier proteinmalonyl acyl carrier protein C acyltransferase | Decanoyl acyl carrier protein C10H19OX + H+ + Malonyl-[acyl-carrier protein] => 3-oxododecanoyl-acp + CO2 + ACP | cytosol | - | Pcar_1440 or Pcar_2650 | -
HDDR5: 3R 3 Hydroxydodecanoyl acyl carrier proteinNADP oxidoreductase | H+ + 3-oxododecanoyl-acp + Nicotinamide adenine dinucleotide phosphate - reduced => Nicotinamide adenine dinucleotide phosphate + R 3 Hydroxydodecanoyl acyl carrier protein C12H23O2X | cytosol | - | Pcar_1120 or Pcar_1438 or Pcar_2667 | -
HDDHL5: 3R 3 Hydroxybutanoyl acyl carrier protein hydro lyase | R 3 Hydroxydodecanoyl acyl carrier protein C12H23O2X => Trans Dodec 2 enoyl acyl carrier protein C12H21OX + H2O | cytosol | - | Pcar_1254 | -
DDMAT5: Dodecanoyl acyl carrier protein malonyl CoA C acyltransferase | H+ + Trans Dodec 2 enoyl acyl carrier protein C12H21OX + Nicotinamide adenine dinucleotide - reduced => Nicotinamide adenine dinucleotide + Dodecanoyl-ACP (n-C12:0ACP) | cytosol | - | Pcar_2044 | -
MCMAT8: Hexadecanoyl acyl carrier proteinmalonyl acyl carrier protein C acyltransferase | H+ + Malonyl-[acyl-carrier protein] + Palmitoyl-ACP (n-C16:0ACP) => CO2 + ACP + 3 Oxooctadecanoyl acp | cytosol | - | Pcar_1440 or Pcar_2650 | -
HODR8: 3R 3 Hydroxyoctadecanoyl acyl carrier proteinNADP oxidoreductase | H+ + Nicotinamide adenine dinucleotide phosphate - reduced + 3 Oxooctadecanoyl acp => Nicotinamide adenine dinucleotide phosphate + 3R 3 Hydroxyoctadecanoyl acyl carrier protein | cytosol | - | Pcar_1120 or Pcar_1438 or Pcar_2667 | -
HODHL8: 3R 3 Hydroxyoctadecanoyl acyl carrier protein hydro lyase | 3R 3 Hydroxyoctadecanoyl acyl carrier protein => Trans Octadec 2 enoyl acyl carrier protein C18H33OX + H2O | cytosol | - | Pcar_1254 | -
OCDMAT8: Octadecanoyl acyl carrier proteinmalonyl CoA C acyltransferase | H+ + Trans Octadec 2 enoyl acyl carrier protein C18H33OX + Nicotinamide adenine dinucleotide - reduced => Nicotinamide adenine dinucleotide + ocdACP | cytosol | - | Pcar_2044 | -
MCMAT7: Tetradecanoyl acyl carrier proteinmalonyl acyl carrier protein C acyltransferase | Myristoyl-ACP (n-C14:0ACP) + H+ + Malonyl-[acyl-carrier protein] => 3-oxohexadecanoyl-acp + CO2 + ACP | cytosol | - | Pcar_1440 or Pcar_2650 | -
HHDR7: 3R 3 Hydroxypalmitoyl acyl carrier proteinNADP oxidoreductase | 3-oxohexadecanoyl-acp + H+ + Nicotinamide adenine dinucleotide phosphate - reduced => Nicotinamide adenine dinucleotide phosphate + R-3-hydroxypalmitoyl-acyl-carrierprotein- | cytosol | - | Pcar_1120 or Pcar_1438 or Pcar_2667 | -
HHDHL7: 3R 3 Hydroxypalmitoyl acyl carrier protein hydro lyase | R-3-hydroxypalmitoyl-acyl-carrierprotein- => H2O + Cis-hexadec-9-enoyl-[acyl-carrier protein] (n-C16:1) | cytosol | - | Pcar_1254 | -
HDMAT7: Hexadecanoyl acyl carrier proteinmalonyl CoA C acyltransferase | Nicotinamide adenine dinucleotide + Palmitoyl-ACP (n-C16:0ACP) <=> H+ + Nicotinamide adenine dinucleotide - reduced + Cis-hexadec-9-enoyl-[acyl-carrier protein] (n-C16:1) | cytosol | - | Pcar_2044 | -
MCMAT2: Butyryl acyl carrier proteinmalonyl acyl carrier proteinC acyltransferase decarboxylating | H+ + Malonyl-[acyl-carrier protein] + Butyryl-ACP (n-C4:0ACP) => 3 Oxohexanoyl acyl carrier protein C6H9O2X + CO2 + ACP | cytosol | - | Pcar_1440 or Pcar_2650 | -
HHYR2: 3R 3 Hydroxyhexanoyl acyl carrier proteinNADP oxidoreductase | H+ + Nicotinamide adenine dinucleotide phosphate - reduced + 3 Oxohexanoyl acyl carrier protein C6H9O2X => Nicotinamide adenine dinucleotide phosphate + R 3 Hydroxyhexanoyl acp C6H11O2X | cytosol | - | Pcar_1120 or Pcar_1438 or Pcar_2667 | -
HHYHL2: 3R 3 Hydroxybutanoyl acyl carrier protein hydro lyase | R 3 Hydroxyhexanoyl acp C6H11O2X => H2O + Trans Hex 2 enoyl acp C6H9OX | cytosol | - | Pcar_1254 | -
HEMAT2: Hexanoyl acyl carrier proteinmalonyl CoA C acyltransferase | H+ + Nicotinamide adenine dinucleotide - reduced + Trans Hex 2 enoyl acp C6H9OX => Nicotinamide adenine dinucleotide + Hexanoyl-ACP (n-C6:0ACP) | cytosol | - | Pcar_2044 | -
MCMAT3: Hexanoyl acyl carrier proteinmalonyl acyl carrier protein C acyltransferase | H+ + Malonyl-[acyl-carrier protein] + Hexanoyl-ACP (n-C6:0ACP) => CO2 + 3-oxooctanoyl-acp + ACP | cytosol | - | Pcar_1440 or Pcar_2650 | -
HOCR3: 3R 3 Hydroxyoctanoyl acyl carrier proteinNADP oxidoreductase | H+ + Nicotinamide adenine dinucleotide phosphate - reduced + 3-oxooctanoyl-acp => Nicotinamide adenine dinucleotide phosphate + R-3-Hydroxyoctanoyl-acyl-carrier protein | cytosol | - | Pcar_1120 or Pcar_1438 or Pcar_2667 | -
HOCHL3: 3R 3 Hydroxybutanoyl acyl carrier protein hydro lyase | R-3-Hydroxyoctanoyl-acyl-carrier protein => Trans Oct 2 enoyl acp C8H13OX + H2O | cytosol | - | Pcar_1254 | -
OCMAT3: Octanoyl acyl carrier proteinmalonyl CoA C acyltransferase | H+ + Trans Oct 2 enoyl acp C8H13OX + Nicotinamide adenine dinucleotide - reduced => Nicotinamide adenine dinucleotide + Octodecanoyl-ACP | cytosol | - | Pcar_2044 | -
MCMAT4: Octanoyl acyl carrier proteinmalonyl acyl carrier protein C acyltransferase decarboxylating | H+ + Malonyl-[acyl-carrier protein] + Octodecanoyl-ACP => 3 Oxodecanoyl acyl carrier protein C10H17O2X + CO2 + ACP | cytosol | - | Pcar_1440 or Pcar_2650 | -
HDER4: 3R 3 Hydroxydecanoyl acyl carrier proteinNADP oxidoreductase | 3 Oxodecanoyl acyl carrier protein C10H17O2X + H+ + Nicotinamide adenine dinucleotide phosphate - reduced => Nicotinamide adenine dinucleotide phosphate + 3R 3 Hydroxydecanoyl acyl carrier protein C10H19O2X | cytosol | - | Pcar_1120 or Pcar_1438 or Pcar_2667 | -
HDEHL4: 3R 3 Hydroxybutanoyl acyl carrier protein hydro lyase | 3R 3 Hydroxydecanoyl acyl carrier protein C10H19O2X => Trans Dec 2 enoyl acyl carrier protein C10H17OX + H2O | cytosol | - | Pcar_1254 | -
DEMAT4: Decanoyl acyl carrier proteinmalonyl CoA C acyltransferase | H+ + Trans Dec 2 enoyl acyl carrier protein C10H17OX + Nicotinamide adenine dinucleotide - reduced => Decanoyl acyl carrier protein C10H19OX + Nicotinamide adenine dinucleotide | cytosol | - | Pcar_2044 | -
HBUR1: 3R 3 Hydroxybutanoyl acyl carrier proteinNADP oxidoreductase | H+ + Nicotinamide adenine dinucleotide phosphate - reduced + Acetoacetyl-ACP => Nicotinamide adenine dinucleotide phosphate + 3R 3 Hydroxybutanoyl acyl carrier protein C4H7O2X | cytosol | - | Pcar_1120 or Pcar_1438 or Pcar_2667 | -
HBUHL1: 3R 3 Hydroxybutanoyl acyl carrier protein hydro lyase | 3R 3 Hydroxybutanoyl acyl carrier protein C4H7O2X => H2O + But 2 enoyl acyl carrier protein C4H5OX | cytosol | - | Pcar_1254 | -
BTMAT1: Butyryl acyl carrier proteinmalonyl CoA C acyltransferase | H+ + Nicotinamide adenine dinucleotide - reduced + But 2 enoyl acyl carrier protein C4H5OX => Nicotinamide adenine dinucleotide + Butyryl-ACP (n-C4:0ACP) | cytosol | - | Pcar_2044 | -
MALTAT | Maltose + Acetyl-CoA => coa + Acetyl-maltose | cytosol | - | Pcar_1802 | -
HSAT | hom-L + Acetyl-CoA <=> O Acetyl L homoserine C6H11NO4 + coa | cytosol | - | Pcar_0422 | -
METACH | O Acetyl L homoserine C6H11NO4 + Hydrogen sulfide <=> Acetate + hcys-L | cytosol | - | Pcar_1453 | -
ALDD2fd | null + Acetaldehyde + H2O <=> null + 3 H+ + Acetate | cytosol | - | Pcar_0456 | -
NIT2 | 4 null + 16 ATP C10H12N5O13P3 + Nitrogen + 16 H2O => 4 null + 6 H+ + 2 Ammonium + 16 Phosphate + 16 ADP C10H12N5O10P2 + Hydrogen | cytosol | - | (Pcar_2098 and Pcar_2099 and Pcar_2100) or (Pcar_0313 and Pcar_0314 and Pcar_2101 and Pcar_2102) | -
CPPPGOAN | 2 S-Adenosyl-L-methionine + 2 null + 2 Nicotinamide adenine dinucleotide phosphate - reduced + Coproporphyrinogen III => 2 Nicotinamide adenine dinucleotide phosphate + 2 null + Protoporphyrinogen IX + 2 H+ + 2 dad-5 + 2 CO2 + 2 met-L | cytosol | - | Pcar_0110 or Pcar_2640 or Pcar_2999 | -
FNOR | Nicotinamide adenine dinucleotide phosphate + null + H+ <=> null + Nicotinamide adenine dinucleotide phosphate - reduced | cytosol | - | Pcar_0752 and Pcar_0753 | -
CODH | null + H2O + Carbon monoxide => null + 2 H+ + CO2 | cytosol | - | Pcar_0057 and Pcar_0058 | -
METSR__S2 | Hydrogen peroxide + met-L => H2O + L Methionine S oxide | cytosol | - | Pcar_2611 | -
METSR__S1 | L Methionine S oxide + Reduced thioredoxin => Oxidized thioredoxin + H2O + met-L | cytosol | - | Pcar_2611 | -
APSPT | Adenosine 5'-phosphosulfate + Reduced thioredoxin <=> AMP C10H12N5O7P + 2 H+ + Oxidized thioredoxin + Sulfite | cytosol | - | Pcar_1770 | -
HDH5 | Nicotinamide adenine dinucleotide phosphate + Hydrogen <=> H+ + Nicotinamide adenine dinucleotide phosphate - reduced | cytosol | - | (Pcar_1602 and Pcar_1603 and Pcar_1604 and Pcar_1605) or (Pcar_1633 and Pcar_1634 and Pcar_1635 and Pcar_1636) | -
NACCYT | CTP C9H12N3O14P3 + N-Acetylneuraminate => Diphosphate + CMP-N-acetylneuraminate | cytosol | - | Pcar_1278 | -
BTDD__RR | btd-RR + Nicotinamide adenine dinucleotide <=> H+ + actn-R + Nicotinamide adenine dinucleotide - reduced | cytosol | - | Pcar_0330 | -
KARA2i | H+ + Nicotinamide adenine dinucleotide phosphate - reduced + (S)-2-Aceto-2-hydroxybutanoate => Nicotinamide adenine dinucleotide phosphate + (R)-2,3-Dihydroxy-3-methylpentanoate | cytosol | - | Pcar_2518 | -
DHQD1 | 3-Dehydroquinate <=> 3-Dehydroshikimate + H2O | cytosol | - | Pcar_2178 or Pcar_2188 | -
SHK3D | H+ + Nicotinamide adenine dinucleotide phosphate - reduced + 3-Dehydroshikimate <=> Nicotinamide adenine dinucleotide phosphate + Shikimate | cytosol | - | Pcar_2150 or Pcar_2192 | -
TREPHOR | Phosphate + Trehalose => glc-D + D-Glucose 1-phosphate | cytosol | - | Pcar_3111 | -
G1Dy | glc-D + Nicotinamide adenine dinucleotide phosphate => H+ + Nicotinamide adenine dinucleotide phosphate - reduced + D Glucono 1 5 lactone | cytosol | - | Pcar_1364 | -
SERTRST | L-Seryl-tRNA(Ser) + Selenophosphate => selcystrna + H+ + Phosphate | cytosol | - | Pcar_0819 | -
ADCOBHEXS | 4 ATP C10H12N5O13P3 + 4 H2O + 4 gln-L + Adenosyl cobyrinate diamide => 4 H+ + Adenosyl-cobyric acid + 4 glu-L + 4 Phosphate + 4 ADP C10H12N5O10P2 | cytosol | - | Pcar_0484 | -
ADCOBAS | 1ap2ol + Adenosyl-cobyric acid => adcoba + H2O | cytosol | - | Pcar_0483 | -
ADCOBAK | adcoba + ATP C10H12N5O13P3 => H+ + ADP C10H12N5O10P2 + adcobap | cytosol | - | Pcar_0487 | -
GLUCYSL | cys-L + glu-L + ATP C10H12N5O13P3 => H+ + Gamma-L-Glutamyl-L-cysteine + Phosphate + ADP C10H12N5O10P2 | cytosol | - | Pcar_3126 | -
ASPTA1 | asp-L + 2-Oxoglutarate <=> Oxaloacetate + glu-L | cytosol | - | Pcar_0680 or Pcar_1573 or Pcar_1646 or Pcar_1888 or Pcar_2423 | -
PPCKG | Oxaloacetate + GTP C10H12N5O14P3 => GDP C10H12N5O11P2 + CO2 + Phosphoenolpyruvate | cytosol | - | Pcar_1766 | -
PEPPM | Phosphoenolpyruvate <=> 3-Phosphonopyruvate | cytosol | - | Pcar_0628 | -
POPDC | H+ + 3-Phosphonopyruvate <=> ppaca + CO2 | cytosol | - | Pcar_0824 | -
DAHPS | D-Erythrose 4-phosphate + H2O + Phosphoenolpyruvate => 2-Dehydro-3-deoxy-D-arabino-heptonate 7-phosphate + Phosphate | cytosol | - | Pcar_0614 or Pcar_0762 or Pcar_3113 | -
FACOAL150(anteiso) | coa + ATP C10H12N5O13P3 + Fatty acid (Anteiso-C15:0) <=> AMP C10H12N5O7P + Diphosphate + Anteiso C150 CoA C36H60N7O17P3S1 | cytosol | - | Pcar_1241 or Pcar_1963 | -
HEPTT | All-trans-Heptaprenyl diphosphate + Isopentenyl diphosphate => Diphosphate + All-trans-Octaprenyl diphosphate | cytosol | - | Pcar_1983 | -
PECTLASE | pectate => 4dglc4egalur | cytosol | - | Pcar_1517 | -
PYNP2 | Phosphate + Uridine <=> Uracil + Alpha-D-Ribose 1-phosphate | cytosol | - | Pcar_2537 | -
RIOR | N Ribosylnicotinamide + Phosphate <=> H+ + Nicotinamide + Alpha-D-Ribose 1-phosphate | cytosol | - | Pcar_2018 | -
DMOCT | CTP C9H12N3O14P3 + 3-Deoxy-D-manno-2-octulosonate => Diphosphate + CMP-3-deoxy-D-manno-octulosonate | cytosol | - | Pcar_1946 | -
ALCD3 | Nicotinamide adenine dinucleotide + 1-Propanol <=> Propanal + H+ + Nicotinamide adenine dinucleotide - reduced | cytosol | - | Pcar_0257 or Pcar_2510 | -
SECYSL | scys-L + Dithiothreitol => ala-L + Dithiothreitol + H+ + H2Se | cytosol | - | Pcar_0234 or Pcar_0304 | -
SEPPS | ATP C10H12N5O13P3 + H2O + H2Se => AMP C10H12N5O7P + H+ + sepi + Phosphate | cytosol | - | Pcar_0822 | -
AOXS | ala-L + H+ + Pimeloyl-CoA <=> coa + CO2 + 8-Amino-7-oxononanoate | cytosol | - | Pcar_1665 | -
AMAOT | S-Adenosyl-L-methionine + 8-Amino-7-oxononanoate <=> S-Adenosyl-4-methylthio-2-oxobutanoate + 7,8-Diaminononanoate | cytosol | - | Pcar_1460 | -
SQHOC2 | Squalene + H2O => 22hop | cytosol | - | Pcar_0355 or Pcar_0441 | -
SQHOC1 | Squalene => dplpt | cytosol | - | Pcar_0355 or Pcar_0441 | -
ARSRD | 2 H+ + Arsenate AsHO4 + 2 Reduced glutathione => Oxidized glutathione + Arsenate ion + 2 H2O | cytosol | - | Pcar_2602 | -
CO2DAMR | 2 Cob(II)yrinate a,c diamide + Nicotinamide adenine dinucleotide - reduced => 2 Cob(I)yrinate a,c diamide + H+ + Nicotinamide adenine dinucleotide | cytosol | - | - | -
FACOAL161i | Hexadecenoate (n-C16:1) + coa + ATP C10H12N5O13P3 => AMP C10H12N5O7P + Diphosphate + Hexadecenoyl-CoA (n-C16:1CoA) | cytosol | - | Pcar_1241 or Pcar_1963 | -
CBSDC | Nicotinamide adenine dinucleotide + 2cddin => Nicotinamide adenine dinucleotide - reduced + CO2 + 56dhin | cytosol | - | Pcar_2096 | -
ALKPr | H2O + Dihydroxyacetone phosphate <=> Dihydroxyacetone + Phosphate | cytosol | - | Pcar_0512 | -
DHPS1 | 2 Amino 4 hydroxy 6 hydroxymethyl 7 8 dihydropteridine C7H9N5O2 + 4-Aminobenzoate => Dihydropteroate + H2O | cytosol | - | Pcar_0998 | -
LCAD | Nicotinamide adenine dinucleotide + H2O + lald-L <=> 2 H+ + Nicotinamide adenine dinucleotide - reduced + lac-L | cytosol | - | Pcar_1701 | -
AKGD | coa + Nicotinamide adenine dinucleotide + 2-Oxoglutarate => Nicotinamide adenine dinucleotide - reduced + Succinyl-CoA + CO2 | cytosol | - | Pcar_1486 or Pcar_2940 or Pcar_2941 | -
HTHBPD | 5678thh => 78dhp + H2O | cytosol | - | Pcar_2286 | -
THPDH | O-Phospho-4-hydroxy-L-threonine + Nicotinamide adenine dinucleotide => H+ + amopbut-L + Nicotinamide adenine dinucleotide - reduced | cytosol | - | Pcar_0088 | -
FACOAL170(anteiso) | coa + Fatty acid (Anteiso-C17:0) + ATP C10H12N5O13P3 <=> Anteiso C170 CoA C38H64N7O17P3S1 + AMP C10H12N5O7P + Diphosphate | cytosol | - | Pcar_1241 or Pcar_1963 | -
XANDa | Nicotinamide adenine dinucleotide + Hypoxanthine + H2O => H+ + Xanthine + Nicotinamide adenine dinucleotide - reduced | cytosol | - | Pcar_0220 and Pcar_0227 | -
XANDb | Xanthine + Nicotinamide adenine dinucleotide + H2O => H+ + Urate + Nicotinamide adenine dinucleotide - reduced | cytosol | - | Pcar_0220 and Pcar_0227 | -
BTDD__SS | btd-SS + Nicotinamide adenine dinucleotide <=> H+ + Nicotinamide adenine dinucleotide - reduced + actn-S | cytosol | - | Pcar_0903 or Pcar_2068 | -
ACTD3 | coa + Nicotinamide adenine dinucleotide + actn-S => Acetaldehyde + H+ + Nicotinamide adenine dinucleotide - reduced + Acetyl-CoA | cytosol | - | Pcar_0343 and Pcar_0344 and Pcar_0345 and Pcar_0347 | -
P5CRy | 2 H+ + Nicotinamide adenine dinucleotide phosphate - reduced + 1-Pyrroline-5-carboxylate => Nicotinamide adenine dinucleotide phosphate + pro-L | cytosol | - | Pcar_0397 | -
APYRH | H2O + 3fpyr => Fumarate + H+ + Pyruvate | cytosol | - | Pcar_0603 | -
PFLi | coa + Pyruvate => Formate + Acetyl-CoA | cytosol | - | Pcar_1396 and Pcar_1397 | -
FDH11 | Nicotinamide adenine dinucleotide phosphate + Formate <=> Nicotinamide adenine dinucleotide phosphate - reduced + CO2 | cytosol | - | Pcar_1843 and Pcar_1844 and Pcar_1845 and Pcar_1846 | -
FACOAL161(ISO) | coa + ATP C10H12N5O13P3 + Fatty acid (Iso-C16:1) <=> AMP C10H12N5O7P + Diphosphate + Iso C161 CoA C37H60N7O17P3S1 | cytosol | - | Pcar_1241 or Pcar_1963 | -
CRET | Creatinine + H2O => Creatine cytosol | cytosol | - | Pcar_1641 | -
BTS | Dethiobiotin + 2 Sulfur => H+ + Hydrogen sulfide + Biotin | cytosol | - | Pcar_1458 | -
RBZP | N1-(5-Phospho-alpha-D-ribosyl)-5,6-dimethylbenzimidazole + H2O => N1-(alpha-D-ribosyl)-5,6-dimethylbenzimidazole + Phosphate | cytosol | - | Pcar_0488 or Pcar_2741 | -
COBPS | N1-(alpha-D-ribosyl)-5,6-dimethylbenzimidazole + adgcoba => H+ + GMP C10H12N5O8P + cobamcoa | cytosol | - | Pcar_0485 | -
GUAPRTr | Guanine + 5-Phospho-alpha-D-ribose 1-diphosphate <=> Diphosphate + GMP C10H12N5O8P | cytosol | - | Pcar_2547 | -
DXPRI | H+ + Nicotinamide adenine dinucleotide phosphate - reduced + 1-deoxy-D-xylulose 5-phosphate <=> Nicotinamide adenine dinucleotide phosphate + 2-C-methyl-D-erythritol 4-phosphate | cytosol | - | Pcar_1915 | -
NNAT | Nicotinate D-ribonucleotide + H+ + ATP C10H12N5O13P3 => Diphosphate + Deamino-NAD+ | cytosol | - | Pcar_2578 | -
DHDPRx | H+ + 2,3-Dihydrodipicolinate + Nicotinamide adenine dinucleotide - reduced => 2,3,4,5-Tetrahydrodipicolinate + Nicotinamide adenine dinucleotide | cytosol | - | Pcar_2422 | -
PPAK | Propanoyl phosphate + ADP C10H12N5O10P2 <=> ATP C10H12N5O13P3 + Propionate (n-C3:0) | cytosol | - | Pcar_0557 or Pcar_2427 or Pcar_2543 | -
FACOAL150(ISO) | coa + ATP C10H12N5O13P3 + Fatty acid (Iso-C15:0) <=> AMP C10H12N5O7P + Diphosphate + Iso C150 CoA C36H60N7O17P3S1 | cytosol | - | Pcar_1241 or Pcar_1963 | -
ITPASE | H2O + DITP(4-) => Diphosphate + DIMP C10H12N4O7P | cytosol | - | Pcar_2029 | -
FACOAL140(ISO) | coa + ATP C10H12N5O13P3 + Fatty acid (Iso-C14:0) <=> AMP C10H12N5O7P + Iso C140 CoA C35H58N7O17P3S1 + Diphosphate | cytosol | - | Pcar_1241 or Pcar_1963 | -
FACOAL160(ISO) | coa + ATP C10H12N5O13P3 + Fatty acid (iso-C16:0) <=> AMP C10H12N5O7P + Diphosphate + Iso C160 CoA C37H62N7O17P3S1 | cytosol | - | Pcar_1241 or Pcar_1963 | -
EGDH | Glycol => Acetaldehyde + H2O | cytosol | - | - | -
FACOAL171(ISO) | coa + Fatty acid (Iso-C17:1) + ATP C10H12N5O13P3 <=> AMP C10H12N5O7P + Diphosphate + Iso C171 CoA C38H62N7O17P3S1 | cytosol | - | Pcar_1241 or Pcar_1963 | -
CMLDC: 4 carboxymuconolactone decarboxylase | H+ + 2c25dho => CO2 + 5-Oxo-4,5-dihydrofuran-2-acetate | cytosol | 4.1.1.44 | Pcar_1079 | -
FE3Rs | 2 null + null => null + null + 2 null | extra Cellular | - | - | -
PPN13D | Nicotinamide adenine dinucleotide + 1,3-Propanediol <=> H+ + 3-Hydroxypropanal + Nicotinamide adenine dinucleotide - reduced | cytosol | - | Pcar_0257 or Pcar_2510 | -
GMMH | H2O + GDP D mannose C16H23N5O16P2 <=> GDP C10H12N5O11P2 + H+ + D-Mannose | cytosol | - | Pcar_1795 | -
PGDH | Nicotinamide adenine dinucleotide phosphate + 6-Phospho-D-gluconate => ru5p-D + Nicotinamide adenine dinucleotide phosphate - reduced + CO2 | cytosol | - | Pcar_0925 | -
GLUADT | L-Glutamyl-tRNA(Glu) + ATP C10H12N5O13P3 + H2O + gln-L => H+ + glu-L + L-Glutaminyl-tRNA(Gln) + Phosphate + ADP C10H12N5O10P2 | cytosol | - | Pcar_2167 and Pcar_2168 and Pcar_2169 | -
BTALD | coa + Nicotinamide adenine dinucleotide + Butanal => H+ + Butanoyl-CoA + Nicotinamide adenine dinucleotide - reduced | cytosol | - | Pcar_1246 or Pcar_2758 or Pcar_2851 | -
GLNSP3i | Ammonium + ATP C10H12N5O13P3 + Undecaprenyl-diphospho-N-acetylmuramoyl-(N-acetylglucosamine)-L-ala-D-glu-meso-2,6-diaminopimeloyl-D-ala-D-ala => H+ + Phosphate + ADP C10H12N5O10P2 + Undecaprenyl-diphospho-N-acetylmuramoyl-(N-acetylglucosamine)-L-alanyl-D-glutaminyl-meso-2,6-diaminopimeloyl-D-alanyl-D-alanine | cytosol | - | Pcar_1501 | -
GLYCTO10 | O2 + Glycolate C2H3O3 => Hydrogen peroxide + Glyoxylate | cytosol | - | Pcar_2765 and Pcar_2766 | -
ARA4NT | 2 H+ + KDO(2)-lipid (A) + 2 ara4n-L => 2 H2O + ara4n-lipa | cytosol | - | Pcar_1273 | -
DCMPDA2ir | H+ + H2O + DCMP C9H12N3O7P => Ammonium + DUMP C9H11N2O8P | cytosol | - | Pcar_1443 | -
FACOAL171(anteiso) | coa + Fatty acid (Anteiso-C17:1) + ATP C10H12N5O13P3 <=> AMP C10H12N5O7P + Diphosphate + Anteiso C171 CoA C38H62N7O17P3S1 | cytosol | - | Pcar_1241 or Pcar_1963 | -
FACOAL170(ISO) | coa + ATP C10H12N5O13P3 + Fatty acid (Iso-C17:0) <=> AMP C10H12N5O7P + Diphosphate + Iso C170 CoA C38H64N7O17P3S1 | cytosol | - | Pcar_1241 or Pcar_1963 | -
NMHAH | ATP C10H12N5O13P3 + 2 H2O + Nmimzd24d => N Carbamoylsarcosine + 2 H+ + Phosphate + ADP C10H12N5O10P2 | cytosol | - | Pcar_3103 and Pcar_3104 | -
MICITH | H2O + Cis-2-Methylaconitate => Methylisocitrate | cytosol | - | Pcar_2165 or Pcar_2450 | -
TAL | Sedoheptulose 7-phosphate + Glyceraldehyde 3-phosphate <=> D-Fructose 6-phosphate + D-Erythrose 4-phosphate | cytosol | - | Pcar_0248 | -
G35DP | H2O + gdpdp => Diphosphate + GDP C10H12N5O11P2 | cytosol | - | Pcar_1064 | -
EPPP | H2O + polypi => H+ + Phosphate | cytosol | - | Pcar_1566 | -
AHAI | alac-S + H+ + Nicotinamide adenine dinucleotide phosphate - reduced => Nicotinamide adenine dinucleotide phosphate + (R)-2,3-Dihydroxy-3-methylbutanoate | cytosol | - | Pcar_2518 | -
PHCYT | 12dag3p + H+ + CTP C9H12N3O14P3 => Diphosphate + cdpdag | cytosol | - | Pcar_1916 or Pcar_2778 | -
CLPNS | cdpdag + pgly => H+ + cdlp + CMP C9H12N3O8P | cytosol | - | Pcar_0507 | -
DCMPDA3ir | H+ + H2O + CMP C9H12N3O8P => Ammonium + UMP C9H11N2O9P | cytosol | - | Pcar_1443 | -
CDGPT | cdpdag + Glycerol 3-phosphate => H+ + CMP C9H12N3O8P + pglyp | cytosol | - | Pcar_1307 or Pcar_2777 | -
PGPPH | H2O + pglyp => pgly + Phosphate | cytosol | - | Pcar_2402 | -
CDPDSP | cdpdag + ser-L => ps + H+ + CMP C9H12N3O8P | cytosol | - | Pcar_2802 | -
PSDC | ps + H+ => psetha + CO2 | cytosol | - | Pcar_2301 | -
ANS1 | Chorismate + gln-L => Anthranilate + H+ + Pyruvate + glu-L | cytosol | - | Pcar_0730 or Pcar_0731 | -
G6PDHy | Nicotinamide adenine dinucleotide phosphate + D-Glucose 6-phosphate <=> H+ + Nicotinamide adenine dinucleotide phosphate - reduced + 6-phospho-D-glucono-1,5-lactone | cytosol | - | Pcar_0924 | -
XTPASE | H2O + XTP => Diphosphate + H+ + Xanthosine 5'-phosphate | cytosol | - | Pcar_2029 | -

Genes: Pcar_1638, Pcar_2754, Pcar_0822, Pcar_0485, Pcar_1254, Pcar_0516, Pcar_1437, Pcar_1278, Pcar_0330, Pcar_2518, Pcar_1396, Pcar_1397, Pcar_2301, Pcar_2044, Pcar_0110, Pcar_2640, Pcar_2999, Pcar_1766, Pcar_2664, Pcar_2666, Pcar_2178, Pcar_2188, Pcar_0057, Pcar_0058, Pcar_3111, Pcar_0819, Pcar_0484, Pcar_1241, Pcar_1963, Pcar_1253, Pcar_0507, Pcar_1983, Pcar_1517, Pcar_2384, Pcar_2537, Pcar_0343, Pcar_0344, Pcar_0345, Pcar_0347, Pcar_0456, Pcar_1120, Pcar_1438, Pcar_2667, Pcar_0238, Pcar_1443, Pcar_0483, Pcar_1946, Pcar_0487, Pcar_0257, Pcar_2510, Pcar_0234, Pcar_0304, Pcar_1665, Pcar_2611, Pcar_0355, Pcar_0441, Pcar_2293, Pcar_2602, Pcar_0628, Pcar_2096, Pcar_2402, Pcar_3126, Pcar_0512, Pcar_0998, Pcar_1701, Pcar_1486, Pcar_2940, Pcar_2941, Pcar_2286, Pcar_0088, Pcar_1770, Pcar_1442, Pcar_1453, Pcar_0220, Pcar_0227, Pcar_1364, Pcar_0903, Pcar_2068, Pcar_1460, Pcar_1255, Pcar_1495, Pcar_0397, Pcar_0603, Pcar_1436, Pcar_2987, Pcar_0824, Pcar_2098, Pcar_2099, Pcar_2100, Pcar_0313, Pcar_0314, Pcar_2101, Pcar_2102, Pcar_1641, Pcar_1458, Pcar_0488, Pcar_2741, Pcar_1915, Pcar_2578, Pcar_2422, Pcar_0557, Pcar_2427, Pcar_2543, Pcar_1440, Pcar_2650, Pcar_2029, Pcar_0752, Pcar_0753, Pcar_1079, Pcar_1802, Pcar_1795, Pcar_0925, Pcar_1307, Pcar_2777, Pcar_2167, Pcar_2168, Pcar_2169, Pcar_1246, Pcar_2758, Pcar_2851, Pcar_1501, Pcar_2765, Pcar_2766, Pcar_1273, Pcar_3103, Pcar_3104, Pcar_2802, Pcar_2165, Pcar_2450, Pcar_0248, Pcar_1064, Pcar_1566, Pcar_0422, Pcar_1916, Pcar_2778, Pcar_0614, Pcar_0762, Pcar_3113, Pcar_1843, Pcar_1844, Pcar_1845, Pcar_1846, Pcar_2018, Pcar_0730, Pcar_0731, Pcar_2150, Pcar_2192, Pcar_0924, Pcar_2547, Pcar_0680, Pcar_1573, Pcar_1646, Pcar_1888, Pcar_2423, Pcar_1602, Pcar_1603, Pcar_1604, Pcar_1605, Pcar_1633, Pcar_1634, Pcar_1635, Pcar_1636